One subsystem of AGORA2 Escherichia coli O26 H11 str CVM10030, a genome-scale metabolic model of Escherichia coli O26 H11 str CVM10030, version 2.01: 36 reactions and 23 genes.

reaction | equation | compartment | EC | gene rule | PMID
Ethanolamine ammonia-lyase | Ethanolamine → Acetaldehyde + Ammonium | cytosol | 4.3.1.7 | BC46_RS23875 or BC46_RS23880 | -
glucosamine-1-phosphate N-acetyltransferase | Acetyl-CoA + D-Glucosamine 1-phosphate → N-Acetyl-D-glucosamine 1-phosphate + CoA + H+ | cytosol | 2.3.1.157 | 1165952.3.5366_5_4.peg | -
glutamine synthetase (uaaAgld) | ATP + Ammonium + Undecaprenyl-diphospho-N-acetylmuramoyl-(N-acetylglucosamine)-L-alanyl-D-glutamyl-L-lysyl-D-alanyl-D-alanine → ADP + H+ + phosphate + Undecaprenyl-diphospho-N-acetylmuramoyl-(N-acetylglucosamine)-L-alanyl-D-glutaminyl-L-lysyl-D-alanyl-D-alanine | cytosol | 6.3.1.2 | BC46_RS08450 | -
3-hydroxybutyryl-CoA dehydrogenase | 3-hydroxyadipyl-CoA + NAD+ → 2 H+ + NADH + 3-Oxoadipyl-CoA | cytosol | 1.1.1.157 | - | -
Hexadecanoyl(palmitoyl)-glycerol-3-phosphate O-acyltransferase | Glycerol 3-phosphate + fa6coa,Iso-C16:0 CoA Isohexadecanoyl-CoA ⇌ 1-hexadecanoyl-sn-glycerol 3-phosphate + CoA | cytosol | - | BC46_RS10480 or (BC46_RS26915 and BC46_RS16085) | -
phosphoglucosamine mutase | D-Glucosamine 1-phosphate ⇌ D-Glucosamine 6-phosphate | cytosol | 5.4.2.10 | 1165952.3.190_3.peg | -
Stearoyl-glycerol-3-phosphate O-acyltransferase | Glycerol 3-phosphate + Stearoyl-CoA (n-C18:0CoA) → 1-octadecanoyl-sn-glycerol 3-phosphate + CoA | cytosol | - | BC46_RS10480 or (BC46_RS16085 and BC46_RS26915) | -
Tetradecanoyl-CoA(myristoyl)-glycerol-3-phosphate O-acyltransferase | Glycerol 3-phosphate + Tetradecanoyl-CoA (n-C14:0CoA) ⇌ 1-tetradecanoyl-sn-glycerol 3-phosphate + CoA | cytosol | - | BC46_RS10480 or (BC46_RS16085 and BC46_RS26915) | -
dTDP-4-amino-4,6-dideoxy-D-glucose transaminase | dTDP-4-dehydro-6-deoxy-alpha-D-glucose(2-) + L-glutamate → 2-Oxoglutarate + dTDP-4-amino-4,6-dideoxy-D-galactose | cytosol | 2.6.1.59 | BC46_RS21220 | -
dTDP-4-amino-4,6-dideoxy-D-glucose acetyltransferase | Acetyl-CoA + dTDP-4-amino-4,6-dideoxy-D-galactose → CoA + dTDP-4-acetamido-4,6-dideoxy-D-galactose + H+ | cytosol | 2.3.1.210 | BC46_RS21225 | -
DTDP-4-Dehydrorhamnose 3, 5-Epimerase | dTDP-4-dehydro-6-deoxy-alpha-D-glucose(2-) → dTDP-4-dehydro-6-deoxy-L-mannose(2-) | cytosol | 5.1.3.13 | BC46_RS12235 | -
myristoyl-lipoteichoic acid synthesis (n=24), linked, N-acetylglucosamine substituted | Myristoyllipoteichoic acid (n=24), linked, unsubstituted + 24 UDP-N-acetyl-alpha-D-glucosamine(2-) ⇌ 24 H+ + Myristoyllipoteichoic acid (n=24), linked, N-acetyl-D-glucosamine + 24 UDP | cytosol | 2.7.8.- | BC46_RS21255 | -
palmitoyl-lipoteichoic acid synthesis (n=24), linked, N-acetylglucosamine substituted | Palmitoyllipoteichoic acid (n=24), linked, unsubstituted + 24 UDP-N-acetyl-alpha-D-glucosamine(2-) ⇌ 24 H+ + Palmitoyllipoteichoic acid (n=24), linked, N-acetyl-D-glucosamine + 24 UDP | cytosol | 2.7.8.- | BC46_RS21255 | -
stearoyl-lipoteichoic acid synthesis (n=24), linked, N-acetylglucosamine substituted | Stearoyllipoteichoic acid (n=24), linked, unsubstituted + 24 UDP-N-acetyl-alpha-D-glucosamine(2-) ⇌ 24 H+ + Stearoyllipoteichoic acid (n=24), linked, N-acetyl-D-glucosamine + 24 UDP | cytosol | 2.7.8.- | BC46_RS21255 | -
anteisopentadecanoyl-lipoteichoic acid synthesis (n=24), linked, N-acetylglucosamine substituted | Anteisopentadecanoyllipoteichoic acid (n=24), linked, unsubstituted + 24 UDP-N-acetyl-alpha-D-glucosamine(2-) ⇌ Anteisopentadecanoyllipoteichoic acid (n=24), linked, N-acetyl-D-glucosamine + 24 H+ + 24 UDP | cytosol | 2.7.8.- | BC46_RS21255 | -
anteisoheptadecanoyl-lipoteichoic acid synthesis (n=24), linked, N-acetylglucosamine substituted | Anteisoheptadecanoyllipoteichoic acid (n=24), linked, unsubstituted + 24 UDP-N-acetyl-alpha-D-glucosamine(2-) ⇌ Anteisoheptadecanoyllipoteichoic acid (n=24), linked, N-acetyl-D-glucosamine + 24 H+ + 24 UDP | cytosol | 2.7.8.- | BC46_RS21255 | -
isotetradecanoyl-lipoteichoic acid synthesis (n=24), linked, N-acetylglucosamine substituted | Isotetradecanoyllipoteichoic acid (n=24), linked, unsubstituted + 24 UDP-N-acetyl-alpha-D-glucosamine(2-) ⇌ 24 H+ + Isotetradecanoyllipoteichoic acid (n=24), linked, N-acetyl-D-glucosamine + 24 UDP | cytosol | 2.7.8.- | BC46_RS21255 | -
isopentadecanoyl-lipoteichoic acid synthesis (n=24), linked, N-acetylglucosamine substituted | Isopentadecanoyllipoteichoic acid (n=24), linked, unsubstituted + 24 UDP-N-acetyl-alpha-D-glucosamine(2-) ⇌ 24 H+ + Isopentadecanoyllipoteichoic acid (n=24), linked, N-acetyl-D-glucosamine + 24 UDP | cytosol | 2.7.8.- | BC46_RS21255 | -
isohexadecanoyl-lipoteichoic acid synthesis (n=24), linked, N-acetylglucosamine substituted | Isohexadecanoyllipoteichoic acid (n=24), linked, unsubstituted + 24 UDP-N-acetyl-alpha-D-glucosamine(2-) ⇌ 24 H+ + Isohexadecanoyllipoteichoic acid (n=24), linked, N-acetyl-D-glucosamine + 24 UDP | cytosol | 2.7.8.- | BC46_RS21255 | -
isoheptadecanoyl-lipoteichoic acid synthesis (n=24), linked, N-acetylglucosamine substituted | Isoheptadecanoyllipoteichoic acid (n=24), linked, unsubstituted + 24 UDP-N-acetyl-alpha-D-glucosamine(2-) ⇌ 24 H+ + Isoheptadecanoyllipoteichoic acid (n=24), linked, N-acetyl-D-glucosamine + 24 UDP | cytosol | 2.7.8.- | BC46_RS21255 | -
UDP-N-acetylenolpyruvoylglucosamine reductase | H+ + NADPH + UDP-N-acetyl-3-O-(1-carboxyvinyl)-D-glucosamine → NADP+ + UDP-N-acetylmuramate | cytosol | 1.1.1.158 | BC46_RS24100 | -
UDP-N-acetylmuramoyl-L-alanine synthetase | L-alanine + ATP + UDP-N-acetylmuramate → ADP + H+ + phosphate + UDP-N-acetylmuramoyl-L-alanine | cytosol | 6.3.2.8 | BC46_RS18990 | -
UDP-N-acetylmuramoyl-L-alanyl-D-glutamate synthetase | ATP + D-Glutamate + UDP-N-acetylmuramoyl-L-alanine → ADP + H+ + phosphate + UDP-N-acetylmuramoyl-L-alanyl-D-glutamate | cytosol | 6.3.2.9 | BC46_RS18975 | -
UDP-N-acetylmuramoyl-L-alanyl-D-glutamyl-meso-2,6-diaminopimelate synthetase | meso-2,6-Diaminoheptanedioate + ATP + UDP-N-acetylmuramoyl-L-alanyl-D-glutamate → ADP + H+ + phosphate + UDP-N-acetylmuramoyl-L-alanyl-D-gamma-glutamyl-meso-2,6-diaminopimelate | cytosol | 6.3.2.13 | BC46_RS18960 | -
UDP-N-acetylmuramoyl-L-alanyl-D-glutamyl-meso-2,6-diaminopimeloyl-D-alanyl-D-alanine synthetase | D-Alanyl-D-alanine + ATP + UDP-N-acetylmuramoyl-L-alanyl-D-gamma-glutamyl-meso-2,6-diaminopimelate → ADP + H+ + phosphate + UDP-N-acetylmuramoyl-L-alanyl-D-glutamyl-meso-2,6-diaminopimeloyl-D-alanyl-D-alanine | cytosol | 6.3.2.15 | - | -
phospho-N-acetylmuramoyl-pentapeptide-transferase (meso-2,6-diaminopimelate) | Undecaprenyl phosphate + UDP-N-acetylmuramoyl-L-alanyl-D-glutamyl-meso-2,6-diaminopimeloyl-D-alanyl-D-alanine → Undecaprenyl-diphospho-N-acetylmuramoyl-L-alanyl-D-glutamyl-meso-2,6-diaminopimeloyl-D-alanyl-D-alanine + UMP | cytosol | 2.7.8.13 | BC46_RS18970 | -
UDP-N-acetylglucosamine-N-acetylmuramyl-(pentapeptide)pyrophosphoryl-undecaprenol N-acetylglucosamine transferase | UDP-N-acetyl-alpha-D-glucosamine(2-) + Undecaprenyl-diphospho-N-acetylmuramoyl-L-alanyl-D-glutamyl-meso-2,6-diaminopimeloyl-D-alanyl-D-alanine → H+ + Undecaprenyl-diphospho-N-acetylmuramoyl-(N-acetylglucosamine)-L-ala-D-glu-meso-2,6-diaminopimeloyl-D-ala-D-ala + UDP | cytosol | 2.4.1.227 | BC46_RS18985 | -
glutamine synthetase (uaagmda) | ATP + Ammonium + Undecaprenyl-diphospho-N-acetylmuramoyl-(N-acetylglucosamine)-L-ala-D-glu-meso-2,6-diaminopimeloyl-D-ala-D-ala → ADP + H+ + phosphate + Undecaprenyl-diphospho-N-acetylmuramoyl-(N-acetylglucosamine)-L-alanyl-D-glutaminyl-meso-2,6-diaminopimeloyl-D-alanyl-D-alanine | cytosol | 6.3.1.2 | BC46_RS08450 | -
Peptidoglycan subunit synthesis | Peptidoglycan polymer (n-1 subunits) + H+ + Undecaprenyl-diphospho-N-acetylmuramoyl-(N-acetylglucosamine)-L-ala-D-glu-meso-2,6-diaminopimeloyl-D-ala-D-ala → Peptidoglycan polymer (n subunits) + CO2 + Undecaprenyl diphosphate | cytosol | - | BC46_RS13850 or BC46_RS22375 | -
undecaprenyl-diphosphatase | H2O + Undecaprenyl diphosphate → H+ + phosphate + Undecaprenyl phosphate | cytosol | 3.6.1.27 | BC46_RS26925 | -
UDP-N-acetylglucosamine:undecaprenylphosphate N-acetylglucosamine -1-phosphate transferase | UDP-N-acetyl-alpha-D-glucosamine(2-) + Undecaprenyl phosphate → UMP + Undecaprenyl diphospho N-acetyl-glucosamine | cytosol | 2.7.8.33 | BC46_RS21255 | -
phospho-N-acetylmuramoyl-pentapeptide-transferase (gamma-glutamate) | UDP-N-acetylmuramoyl-L-alanyl-gamma-D-glutamyl-L-lysyl-D-alanyl-D-alanine + Undecaprenyl phosphate → Undecaprenyl-diphospho-N-acetylmuramoyl-L-alanyl-gamma-D-glutamyl-L-lysyl-D-alanyl-D-alanine + UMP | cytosol | 2.7.8.13 | BC46_RS18970 | -
UDP-N-acetylglucosamine-N-acetylmuramyl-(pentapeptide)pyrophosphoryl-undecaprenol N-acetylglucosamine transferase | Undecaprenyl-diphospho-N-acetylmuramoyl-L-alanyl-gamma-D-glutamyl-L-lysyl-D-alanyl-D-alanine + UDP-N-acetyl-alpha-D-glucosamine(2-) → H+ + Undecaprenyl-diphospho-N-acetylmuramoyl-(N-acetylglucosamine)-L-alanyl-gamma-D-glutamyl-L-lysyl-D-alanyl-D-alanine + UDP | cytosol | 2.4.1.227 | BC46_RS18985 | -
glutamine synthetase (uaaGgla) | ATP + Ammonium + Undecaprenyl-diphospho-N-acetylmuramoyl-(N-acetylglucosamine)-L-alanyl-gamma-D-glutamyl-L-lysyl-D-alanyl-D-alanine → ADP + H+ + phosphate + Undecaprenyl-diphospho-N-acetylmuramoyl-(N-acetylglucosamine)-L-alanyl-D-isoglutaminyl-L-lysyl-D-alanyl-D-alanine | cytosol | 6.3.1.2 | BC46_RS08450 | -
Undecaprenyl diphosphate synthase | Farnesyl diphosphate + 8 Isopentenyl diphosphate → 8 Diphosphate + Undecaprenyl diphosphate | cytosol | 2.5.1.31 | BC46_RS22255 | -
URFGTT | 2-Octaprenyl-6-methoxy-1,4-benzoquinone + S-Adenosyl-L-methionine → 2-Octaprenyl-3-methyl-6-methoxy-1,4-benzoquinone + S-Adenosyl-L-homocysteine + H+ | cytosol | 2.1.1.- | 1165952.3.1311_13.peg | -

Genes: BC46_RS21255, BC46_RS23875, BC46_RS23880, 1165952.3.5366_5_4.peg, BC46_RS08450, BC46_RS10480, BC46_RS26915, BC46_RS16085, BC46_RS18970, BC46_RS13850, BC46_RS22375, 1165952.3.190_3.peg, BC46_RS21225, BC46_RS21220, BC46_RS12235, BC46_RS18960, BC46_RS18985, BC46_RS18975, BC46_RS18990, BC46_RS24100, BC46_RS26925, BC46_RS22255, 1165952.3.1311_13.peg

Subsystem: Cell wall biosynthesis